AGORA 1.03 Eubacterium hallii DSM 3353: Tryptophan metabolism
Organism: Eubacterium hallii DSM 3353
10 reactions and 9 genes.

- 2 Acetyl-CoA <-> Acetoacetyl-CoA + CoA in the cytosol. Acetyl Coenzyme A C-Acetyltransferase (EC 2.3.1.9), encoded by 411469.3.peg.60 or 411469.3.peg.60.
- chorismate + L-glutamine -> anthranilate + L-glutamate(1-) + H+ + pyruvate in the cytosol. anthranilate synthase (EC 4.1.3.27), encoded by 411469.3.peg.1748 or 411469.3.peg.1749.
- anthranilate + 5-Phospho-alpha-D-ribose 1-diphosphate -> Diphosphate + N-(5-Phospho-D-ribosyl)anthranilate in the cytosol. anthranilate phosphoribosyltransferase (EC 2.4.2.18), encoded by 411469.3.peg.1629.
- N-(5-Phospho-D-ribosyl)anthranilate <-> 1-(2-Carboxyphenylamino)-1-deoxy-D-ribulose 5-phosphate in the cytosol. phosphoribosylanthranilate isomerase (EC 5.3.1.24), encoded by 411469.3.peg.1751.
- 1-(2-Carboxyphenylamino)-1-deoxy-D-ribulose 5-phosphate + H+ -> C-(3-Indolyl)-glycerol 3-phosphate + CO2 + H2O in the cytosol. indole-3-glycerol-phosphate synthase (EC 4.1.1.48), encoded by 411469.3.peg.1750.
- C-(3-Indolyl)-glycerol 3-phosphate + L-serine -> Glyceraldehyde 3-phosphate + H2O + L-tryptophan in the cytosol. tryptophan synthase (indoleglycerol phosphate) (EC 4.2.1.20), encoded by 411469.3.peg.1752 or 411469.3.peg.1753.
- 2-Oxoglutarate + L-tryptophan <-> L-glutamate(1-) + Indolepyruvate in the cytosol. tryptophan transaminase (EC 2.6.1.27), encoded by 411469.3.peg.1806.
- C-(3-Indolyl)-glycerol 3-phosphate -> Glyceraldehyde 3-phosphate + Indole in the cytosol. tryptophan synthase (indoleglycerol phosphate) (EC 4.1.2.8, 4.2.1.20), encoded by 411469.3.peg.1752 or 411469.3.peg.1753.
- Indole + L-serine -> H2O + L-tryptophan in the cytosol. tryptophan synthase (indole) (EC 4.2.1.122, 4.2.1.20), encoded by 411469.3.peg.1752 or 411469.3.peg.1753.
- chorismate + Ammonium -> anthranilate + H2O + H+ + pyruvate in the cytosol. anthranilate synthase 2 (EC 4.1.3.27), encoded by 411469.3.peg.1748 or 411469.3.peg.1749.